One subsystem of 1671629.0 (lanl/friendlyNets), a genome-scale metabolic model of Syntrophomonas sp. DTU018: 3 reactions and 5 genes.
The model file names no subsystems; reactions are grouped by the subsystem or pathway that their identifiers have in BiGG, VMH, KEGG or MetaCyc, so a group may be only a fragment of its pathway.

- Acetylphosphate + H2O => Phosphate + Acetate + H+ in the cytosol. Acetyl phosphate phosphohydrolase (EC 3.6.1.7), encoded by HCF71318.1 or HCF71319.1.
- Acetyl-CoA + Formate => CoA + Pyruvate in the cytosol. Acetyl-CoA:formate C-acetyltransferase (EC 2.3.1.54), encoded by HCF70690.1.
- ATP + Phosphate + Pyruvate => PPi + AMP + Phosphoenolpyruvate + 2 H+ in the cytosol. ATP:pyruvate,phosphate phosphotransferase (EC 2.7.9.1), encoded by HCF70439.1 or HCF70117.1.

Subsystem: Pyruvate metabolism